One subsystem of Model Exported from COBRA Toolbox (emilpaulitz/PCM), a genome-scale metabolic model of Arabidopsis thaliana: 10 reactions and 34 genes.

- 2-Phosphoglycerate ⇌ H2O, water + Phosphoenolpyruvate in the chloroplast. 2-phospho-D-glycerate hydro-lyase (phosphoenolpyruvate-forming) (EC 4.2.1.11), encoded by LOC125216673 or lcl_NC_062967.1_prot_XP_047974387.1_4549.
- H2O, water + Fructose 1,6-bisphosphate → Orthophosphate + 2 H+, proton + D-Fructose 6-phosphate in the chloroplast. D-Fructose-1,6-bisphosphate 1-phosphohydrolase (EC 3.1.3.11), encoded by lcl_NC_062968.1_prot_XP_047975027.1_5462.
- Adenosine 5-triphosphate + H+, proton + D-Fructose 6-phosphate → Adenosine 5-diphosphate + Fructose 1,6-bisphosphate in the chloroplast. ATP:D-fructose-6-phosphate 1-phosphotransferase (EC 2.7.1.11), encoded by LOC125202846 or LOC125208572 or LOC125211493 or lcl_NC_062965.1_prot_XP_047957283.1_1725 or lcl_NC_062966.1_prot_XP_047964170.1_555 or lcl_NC_062966.1_prot_XP_047964171.1_556 or lcl_NC_062966.1_prot_XP_047964172.1_559 or lcl_NC_062966.1_prot_XP_047964173.1_557 or lcl_NC_062966.1_prot_XP_047964174.1_558 or lcl_NC_062967.1_prot_XP_047967276.1_9303.
- Adenosine 5-triphosphate + 3-Phosphoglycerate ⇌ Adenosine 5-diphosphate + 3-Phospho-D-glyceroyl phosphate in the chloroplast. ATP:3-phospho-D-glycerate 1-phosphotransferase (EC 2.7.2.3), encoded by LOC125194092 or lcl_NC_062969.1_prot_XP_047944677.1_5291 or lcl_NC_062970.1_prot_XP_047948073.1_5818 or lcl_NC_062970.1_prot_XP_047948434.1_5817.
- Adenosine 5-diphosphate + Phosphoenolpyruvate + H+, proton → Adenosine 5-triphosphate + Pyruvate in the chloroplast. Pyr kinase (EC 2.7.1.40), encoded by ((lcl_NC_062967.1_prot_XP_047964369.1_8456 or lcl_NC_062967.1_prot_XP_047964370.1_8457) and lcl_NC_062965.1_prot_XP_047982383.1_770) or (lcl_NC_062965.1_prot_XP_047982383.1_770 and lcl_NC_062966.1_prot_XP_047964048.1_2354).
- H2O, water + Adenosine 5-triphosphate + Pyruvate → Orthophosphate + Adenosine 5-monophosphate + Phosphoenolpyruvate + 2 H+, proton in the chloroplast. ATP:pyruvate,water phosphotransferase (EC 2.7.9.2), encoded by GRMZM2G412611_T01.CDS. Evidence and GPR from Uniprot or BRENDA
- NAD+ + Orthophosphate + Glyceraldehyde 3-phosphate ⇌ NADH + H+, proton + 3-Phospho-D-glyceroyl phosphate in the chloroplast. D-glyceraldehyde-3-phosphate:NAD+ oxidoreductase (phosphorylating) (EC 1.2.1.12, 1.2.1.59), encoded by lcl_NC_062970.1_prot_XP_047950914.1_5829.
- Fructose 1,6-bisphosphate ⇌ 4 H+, proton + Dihydroxyacetone phosphate + Glyceraldehyde 3-phosphate in the chloroplast. D-fructose-1,6-bisphosphate D-glyceraldehyde-3-phosphate-lyase (glycerone-phosphate-forming) (EC 4.1.2.13), encoded by LOC125186428 or LOC125214326 or LOC125214346 or lcl_NC_062967.1_prot_XP_047971265.1_9161 or lcl_NC_062967.1_prot_XP_047971294.1_6702 or lcl_NC_062969.1_prot_XP_047938742.1_1811.
- Glyceraldehyde 3-phosphate ⇌ Dihydroxyacetone phosphate in the chloroplast. D-glyceraldehyde-3-phosphate aldose-ketose-isomerase (EC 5.3.1.1), encoded by LOC125190300 or lcl_NC_062969.1_prot_XP_047943528.1_1829.
- 2-Phosphoglycerate ⇌ 3-Phosphoglycerate in the chloroplast. D-phosphoglycerate 2,3-phosphomutase (EC 5.4.2.11, 5.4.2.12), encoded by lcl_NC_062965.1_prot_XP_047955220.1_1353 or lcl_NC_062965.1_prot_XP_047955221.1_1354 or lcl_NC_062965.1_prot_XP_047955223.1_1355.

Genes: LOC125216673, lcl_NC_062967.1_prot_XP_047974387.1_4549, LOC125202846, LOC125208572, LOC125211493, lcl_NC_062965.1_prot_XP_047957283.1_1725, lcl_NC_062966.1_prot_XP_047964170.1_555, lcl_NC_062966.1_prot_XP_047964171.1_556, lcl_NC_062966.1_prot_XP_047964172.1_559, lcl_NC_062966.1_prot_XP_047964173.1_557, lcl_NC_062966.1_prot_XP_047964174.1_558, lcl_NC_062967.1_prot_XP_047967276.1_9303, lcl_NC_062968.1_prot_XP_047975027.1_5462, LOC125190300, lcl_NC_062969.1_prot_XP_047943528.1_1829, lcl_NC_062970.1_prot_XP_047950914.1_5829, LOC125186428, LOC125214326, LOC125214346, lcl_NC_062967.1_prot_XP_047971265.1_9161, lcl_NC_062967.1_prot_XP_047971294.1_6702, lcl_NC_062969.1_prot_XP_047938742.1_1811, LOC125194092, lcl_NC_062969.1_prot_XP_047944677.1_5291, lcl_NC_062970.1_prot_XP_047948073.1_5818, lcl_NC_062970.1_prot_XP_047948434.1_5817, lcl_NC_062965.1_prot_XP_047955220.1_1353, lcl_NC_062965.1_prot_XP_047955221.1_1354, lcl_NC_062965.1_prot_XP_047955223.1_1355, lcl_NC_062967.1_prot_XP_047964369.1_8456, lcl_NC_062967.1_prot_XP_047964370.1_8457, lcl_NC_062965.1_prot_XP_047982383.1_770, lcl_NC_062966.1_prot_XP_047964048.1_2354, GRMZM2G412611_T01.CDS

Subsystem: MetaCyc:glycolysis II (from fructose 6-phosphate)